Organism: Homo sapiens
Category: Metabolic

## Description
A triglyceride (TG, triacylglycerol, TAG, or triacylglyceride) is an ester derived from glycerol and three fatty acids. Triglycerides are the main constituents of body fat in humans and other animals, as well as vegetable fat. They are also present in the blood to enable the bidirectional transference of adipose fat and blood glucose from the liver, and are a major component of human skin oils. (Wikipedia) De novo biosynthesis of triglycerides is also known as the phosphatidic acid pathway, and it is mainly associated with the liver and adipose tissue. All membrane-localized enzymes are coloured dark green in the image. First, dihydroxyacetone phosphate (or glycerone phosphate) from glycolysis is used by the cytosolic enzyme glycerol-3-phosphate dehydrogenase [NAD(+)] to synthesize sn-glycerol 3-phosphate. Second, the mitochondrial outer membrane enzyme glycerol-3-phosphate acyltransferase esterifies an acyl-group to the sn-1 position of sn-glycerol 3-phosphate to form 1-acyl-sn-glycerol 3-phosphate (lysophosphatidic acid or LPA). The next three steps are localized to the endoplasmic reticulum membrane. The enzyme 1-acyl-sn-glycerol-3-phosphate acyltransferase converts LPA into phosphatidic acid (1,2-diacyl-sn-glycerol 3-phosphate) by esterifying an acyl-group to the sn-2 position of the glycerol backbone. Next, magnesium-dependent phosphatidate phosphatase catalyzes the conversion of phosphatidic acid into diacylglycerol. Last, the enzyme diacylglycerol O-acyltransferase synthesizes triacylglycerol from diacylglycerol and a fatty acyl-CoA.

## Reactions and transport
1. NADH + Dihydroxyacetone phosphate + Hydrogen Ion => NAD + Glycerol 3-phosphate; catalyst: Glycerol-3-phosphate dehydrogenase [NAD(+)], cytoplasmic (GPD1)
2. Anteisoheneicosanoyl-CoA + Glycerol 3-phosphate => Coenzyme A + LPA(a-21:0/0:0); catalyst: Glycerol-3-phosphate acyltransferase 1, mitochondrial (GPAM)
3. Palmityl-CoA + LPA(a-21:0/0:0) => Coenzyme A + PA(a-21:0/16:0); catalyst: 1-acyl-sn-glycerol-3-phosphate acyltransferase alpha (AGPAT1)
4. Water + PA(a-21:0/16:0) => DG(a-21:0/16:0/0:0) + Phosphate; catalyst: Phosphatidate phosphatase LPIN1 (LPIN1)
5. DG(a-21:0/16:0/0:0) + Isooctadecanoyl-CoA => Coenzyme A + TG(a-21:0/16:0/i-18:0); catalyst: Diacylglycerol O-acyltransferase 1 (DGAT1)

## Linked pathways
Glycolysis via Dihydroxyacetone phosphate

## Proteins
Glycerol-3-phosphate acyltransferase 1, mitochondrial (GPAM, Q9HCL2); Glycerol-3-phosphate dehydrogenase [NAD(+)], cytoplasmic (GPD1, P21695); 1-acyl-sn-glycerol-3-phosphate acyltransferase alpha (AGPAT1, Q99943); Diacylglycerol O-acyltransferase 1 (DGAT1, O75907); Phosphatidate phosphatase LPIN1 (LPIN1, Q14693)

## Metabolites
Anteisoheneicosanoyl-CoA; Coenzyme A; DG(a-21:0/16:0/0:0); Dihydroxyacetone phosphate; Glycerol 3-phosphate; Hydrogen Ion; Isooctadecanoyl-CoA; LPA(a-21:0/0:0); NAD; NADH; PA(a-21:0/16:0); Palmityl-CoA; Phosphate; TG(a-21:0/16:0/i-18:0); Water

## References
PMID 18238778, PMID 21873652, PMID 16214399, PMID 8944226, PMID 24549054, PMID 7772607, PMID 14702039, PMID 17974005

Pathway: De Novo Triacylglycerol Biosynthesis TG(a-21:0/16:0/i-18:0) (SMP0038033, PW038937)